Cardiolipin Biosynthesis CL(18:0/20:5(5Z,8Z,11Z,14Z,17Z)/20:2(11Z,14Z)/20:3(11Z,14Z,17Z)) (SMP0251494)

Organism: Homo sapiens
Category: Metabolite Pathway / Metabolic

Description
Cardiolipin (CL) is an important component of the inner mitochondrial membrane where it constitutes about 20% of the total lipid composition. It is essential for the optimal function of numerous enzymes that are involved in mitochondrial energy metabolism (Wikipedia). Cardiolipin biosynthesis occurs mainly in the mitochondria, but there also exists an alternative synthesis route for CDP-diacylglycerol that takes place in the endoplasmic reticulum. This second route may supplement this pathway. All membrane-localized enzymes are coloured dark green in the image. First, dihydroxyacetone phosphate (or glycerone phosphate) from glycolysis is used by the cytosolic enzyme glycerol-3-phosphate dehydrogenase [NAD(+)] to synthesize sn-glycerol 3-phosphate. Second, the mitochondrial outer membrane enzyme glycerol-3-phosphate acyltransferase esterifies an acyl-group to the sn-1 position of sn-glycerol 3-phosphate to form 1-acyl-sn-glycerol 3-phosphate (lysophosphatidic acid or LPA). Third, the enzyme 1-acyl-sn-glycerol-3-phosphate acyltransferase converts LPA into phosphatidic acid (PA or 1,2-diacyl-sn-glycerol 3-phosphate) by esterifying an acyl-group to the sn-2 position of the glycerol backbone. PA is then transferred to the inner mitochondrial membrane to continue cardiolipin synthesis. Fourth, magnesium-dependent phosphatidate cytidylyltransferase catalyzes the conversion of PA into CDP-diacylglycerol. Fifth, CDP-diacylglycerol--glycerol-3-phosphate 3-phosphatidyltransferase synthesizes phosphatidylglycerophosphate (PGP). Sixth, phosphatidylglycerophosphatase and protein-tyrosine phosphatase dephosphorylates PGP to form phosphatidylglycerol (PG). Last, cardiolipin synthase catalyzes the synthesis of cardiolipin by transferring a phosphatidyl group from a second CDP-diacylglycerol to PG. It requires a divalent metal cation cofactor.

Proteins
Glycerol-3-phosphate dehydrogenase [NAD(+)], cytoplasmic (GPD1, P21695); 1-Acyl-sn-glycerol-3-phosphate acyltransferase epsilon (AGPAT5, Q9NUQ2); Phosphatidate cytidylyltransferase 2 (CDS2, O95674); CDP-diacylglycerol--glycerol-3-phosphate 3-phosphatidyltransferase, mitochondrial (PGS1, Q32NB8); Phosphatidylglycerophosphatase and protein-tyrosine phosphatase 1 (PTPMT1, Q8WUK0); Cardiolipin synthase (CRLS1, Q9UJA2); Glycerol-3-phosphate acyltransferase

Genes in the diagram
GPAM

Metabolites
CDP-DG(18:0/20:5(5Z,8Z,11Z,14Z,17Z)); Coenzyme A; Cytidine monophosphate; Cytidine triphosphate; Dihydroxyacetone phosphate; Eicosapentaenoyl-CoA; Glycerol 3-phosphate; Heptadecanoyl-CoA; Hydrogen Ion; LysoPA(18:0/0:0); NAD; NADH; PA(18:0/20:5(5Z,8Z,11Z,14Z,17Z)); PG(16:0/16:0); PGP(18:0/20:5(5Z,8Z,11Z,14Z,17Z)); Phosphate; Pyrophosphate; Water

Reactions among these elements
1. Dihydroxyacetone phosphate + NADH => Glycerol 3-phosphate + NAD; enzyme: Glycerol-3-phosphate dehydrogenase [NAD(+)], cytoplasmic (GPD1)
2. CDP-DG(18:0/20:5(5Z,8Z,11Z,14Z,17Z)) + Glycerol 3-phosphate => PGP(18:0/20:5(5Z,8Z,11Z,14Z,17Z)) + Cytidine monophosphate; enzyme: CDP-diacylglycerol--glycerol-3-phosphate 3-phosphatidyltransferase, mitochondrial
3. LysoPA(18:0/0:0) + Eicosapentaenoyl-CoA => Coenzyme A + PA(18:0/20:5(5Z,8Z,11Z,14Z,17Z)); enzyme: 1-Acyl-sn-glycerol-3-phosphate acyltransferase epsilon

References
PMID 16678169, PMID 21173190, PMID 22409430, PMID 16460752, PMID 24549054, PMID 7772607, PMID 14702039, PMID 17974005